Burkholderia cepacia R1808 (ModelSEED/ProjectNotebooks): Reactions with no subsystem (part 1 of 3)
Organism: Burkholderia cepacia
394 reactions and 291 genes.

1. Cystathionine L-homocysteine-lyase (deaminating) (rxn00950), EC 4.4.1.8
   H2O + Cystathionine -> Homocysteine + NH3 + Pyruvate  (cytosol)
   Genes: peg_1423

2. D-Amino acid dehydrogenase (rxn08291), EC 1.4.99.1
   H2O + FAD + D-Alanine <-> FADH2 + NH3 + Pyruvate  (cytosol)
   Genes: peg_7204 or peg_2547

3. 2-Acetolactate pyruvate-lyase (carboxylating) (rxn02185), EC 2.2.1.6
   TPP + ALCTT <-> 2-Hydroxyethyl-ThPP + Pyruvate  (cytosol)
   Genes: peg_5277 and peg_5276

4. (S)-2-Aceto-2-hydroxybutanoate pyruvate-lyase (carboxylating) (rxn03194), EC 2.2.1.6
   2-Hydroxyethyl-ThPP + 2-Oxobutyrate <-> 2-Aceto-2-hydroxybutanoate + TPP  (cytosol)
   Genes: peg_5277 and peg_5276

5. Biomass (bio00019)
   3.5966e-06 NAD + 1.15902e-05 Diisoheptadecanoylphosphatidylethanolamine + 6.88137e-06 AMP + 6.10501e-05 K+ + 1.50789e-06 Calomide + 5.92698e-06 Isoheptadecanoylcardiolipin (B. subtilis) + 40 ATP + 3.39167e-06 2-Demethylmenaquinone 8 + 1.11259e-05 Diisoheptadecanoylphosphatidylglycerol + 6.66933e-06 ACP + 1.35281e-05 PPi + 0.05 mRNA + 4.2517e-05 fe3 + 6.76407e-05 Bactoprenyl diphosphate + 3.11643e-06 CoA + 5.92698e-06 Anteisoheptadecanoylcardiolipin (B. subtilis) + 6.80272e-05 Cl- + 9.67867e-06 Pyridoxal phosphate + 2.48016e-05 Sulfate + 5.93754e-06 CDP + 4.57875e-06 GTP + 5.9673e-06 S-Adenosyl-L-methionine + 0.025 DNA + 5.62873e-06 TPP + 3.15338e-05 Peptidoglycan polymer (n subunits) + 1.11557e-05 phosphatidylethanolamine dioctadecanoyl + 3.32535e-06 Menaquinone 8 + 3.77929e-05 Cu2+ + 1.15902e-05 Dianteisoheptadecanoylphosphatidylethanolamine + 5.0551e-06 10-Formyltetrahydrofolate + 3.04081e-06 FAD + 5.95238e-05 Ca2+ + 1.0725e-05 Phosphatidylglycerol dioctadecanoyl + 7.39426e-06 CMP + 5.20996e-06 5-Methyltetrahydrofolate + 6.57722e-06 GMP + 0.5 Protein + 1.49844e-05 core oligosaccharide lipid A + 3.663e-05 Zn2+ + 5.39898e-06 GDP + 6.33232e-06 Riboflavin + 40 H2O + 1.11259e-05 Dianteisoheptadecanoylphosphatidylglycerol + 9.92063e-05 Mg + 3.27955e-06 Ubiquinone-8 + 5.69995e-06 Stearoylcardiolipin (B. subtilis) + 4.2517e-05 Fe2+ + 4.329e-05 Mn2+ + 3.21316e-06 NADP + 4.03551e-05 Co2+ + 4.96032e-06 CTP + 5.37461e-06 Tetrahydrofolate + 1.60875e-05 Spermidine -> 1.50789e-06 Cobinamide + 40 H+ + 40 Phosphate + 3.15338e-05 Peptidoglycan polymer (n-1 subunits) + 40 ADP + Biomass + 1.50789e-06 Dimethylbenzimidazole + 6.66933e-06 apo-ACP  (cytosol)
   Genes: BOF

6. Peptidoglycan subunit synthesis (rxn10199)
   Undecaprenyl-diphospho-N-acetylmuramoyl--N-acetylglucosamine-L-ala-D-glu-meso-2-6-diaminopimeloyl-D-ala-D-ala + Peptidoglycan polymer (n-1 subunits) <-> Bactoprenyl diphosphate + Peptidoglycan polymer (n subunits)  (cytosol)
   Genes: peg_2330 or peg_5205 or peg_1664 or peg_5829

7. citrate hydro-lyase (rxn00973), EC 4.2.1.3
   Citrate <-> Isocitrate  (cytosol)
   Genes: peg_460 or peg_5352

8. D-Mannose-6-phosphate ketol-isomerase (rxn00559), EC 5.3.1.8
   D-mannose-6-phosphate <-> D-fructose-6-phosphate  (cytosol)
   Genes: peg_1251 or peg_2710

9. D-Glucose-6-phosphate ketol-isomerase (rxn00558), EC 5.3.1.9
   D-glucose-6-phosphate <-> D-fructose-6-phosphate  (cytosol)
   Genes: peg_6060

10. ATP:D-fructose 6-phosphotransferase (rxn00547), EC 2.7.1.1, 2.7.1.4
   D-Fructose + ATP <-> D-fructose-6-phosphate + ADP  (cytosol)
   Genes: peg_6503

11. Lysophospholipase L2 (2-acylglycerophosphoglycerol, n-C18:0) (rxn10373)
   H2O + 2-Acyl-sn-glycero-3-phosphoglycerol octadecanoyl <-> H+ + Glycerophosphoglycerol + ocdca_C18H35O2  (cytosol)
   Genes: peg_2553

12. Lysophospholipase L1 (2-acylglycerophosphoglycerol, n-C18:0) (periplasm) (rxn10370)
   H2O + 1-Acyl-sn-glycero-3-phosphoglycerol octadecanoyl <-> H+ + Glycerophosphoglycerol + ocdca_C18H35O2  (cytosol)
   Genes: peg_2553

13. Lysophospholipase L2 (2-acylglycerophosphoglycerol, n-C18:1) (rxn08851), EC 3.1.1.5
   H2O + 2-Acyl-sn-glycero-3-phosphoglycerol octadec-11-enoyl <-> octadecenoate + H+ + Glycerophosphoglycerol  (cytosol)
   Genes: peg_2553

14. Lysophospholipase L2 (2-acylglycerophosphoglycerol, n-C18:0) (rxn08850), EC 3.1.1.5
   H2O + 2-Acyl-sn-glycero-3-phosphoglycerol octadecanoyl <-> H+ + Glycerophosphoglycerol + ocdca  (cytosol)
   Genes: peg_2553

15. Lysophospholipase L2 (2-acylglycerophosphotidate, n-C18:0) (rxn08822), EC 3.1.1.5
   H2O + 2-octadecanoyl-sn-glycerol 3-phosphate <-> H+ + ocdca + Glycerol-3-phosphate  (cytosol)
   Genes: peg_2553

16. Lysophospholipase L2 (2-acylglycerophosphotidate, n-C18:0) (rxn10371)
   H2O + 2-octadecanoyl-sn-glycerol 3-phosphate <-> H+ + ocdca_C18H35O2 + Glycerol-3-phosphate  (cytosol)
   Genes: peg_2553

17. Lysophospholipase L1 (2-acylglycerophosphotidate, n-C18:0) (periplasm) (rxn10368)
   H2O + 1-octadecanoyl-sn-glycerol 3-phosphate <-> H+ + ocdca_C18H35O2 + Glycerol-3-phosphate  (cytosol)
   Genes: peg_2553

18. Lysophospholipase L1 (2-acylglycerophosphotidate, n-C14:0) (periplasm) (rxn08797), EC 3.1.1.5
   H2O + 1-tetradecanoyl-sn-glycerol 3-phosphate <-> Myristic acid + H+ + Glycerol-3-phosphate  (cytosol)
   Genes: peg_2553

19. Lysophospholipase L1 (2-acylglycerophosphotidate, n-C12:0) (periplasm) (rxn08796), EC 3.1.1.5
   H2O + 1-dodecanoyl-sn-glycerol 3-phosphate <-> H+ + Glycerol-3-phosphate + ddca  (cytosol)
   Genes: peg_2553

20. Lysophospholipase L1 (2-acylglycerophosphotidate, n-C16:0) (periplasm) (rxn08799), EC 3.1.1.5
   H2O + 1-hexadecanoyl-sn-glycerol 3-phosphate <-> H+ + Palmitate + Glycerol-3-phosphate  (cytosol)
   Genes: peg_2553

21. Lysophospholipase L1 (2-acylglycerophosphotidate, n-C14:1) (periplasm) (rxn08798), EC 3.1.1.5
   H2O + 1-tetradec-7-enoyl-sn-glycerol 3-phosphate <-> H+ + tetradecenoate + Glycerol-3-phosphate  (cytosol)
   Genes: peg_2553

22. isoheptadecanoyl-CDPdiacylglycerol:sn-glycerol-3-phosphate 3-phosphatidyltransferase (rxn10259), EC 2.7.8.5
   Glycerol-3-phosphate + CDP-1,2-diisoheptadecanoylglycerol <-> Diisoheptadecanoylphosphatidylglycerophosphate + CMP  (cytosol)
   Genes: peg_4676 or peg_4484

23. isoheptadecanoyl-Phosphatidylglycerophosphate phosphohydrolase (rxn10265), EC 3.1.3.27
   H2O + Diisoheptadecanoylphosphatidylglycerophosphate -> H+ + Phosphate + Diisoheptadecanoylphosphatidylglycerol  (cytosol)
   Genes: peg_3715

24. isoheptadecanoyl-cardiolipin synthase (rxn10337)
   2 Diisoheptadecanoylphosphatidylglycerol <-> Isoheptadecanoylcardiolipin (B. subtilis) + Glycerol  (cytosol)
   Genes: peg_2375 or peg_5543

25. isohexadecanoyl-cardiolipin synthase (rxn10342)
   2 Diisohexadecanoylphosphatidylglycerol <-> Isohexadecanoylcardiolipin (B. subtilis) + Glycerol  (cytosol)
   Genes: peg_2375 or peg_5543

26. anteisopentadecanoyl-cardiolipin synthase (rxn10341)
   2 Dianteisopentadecanoylphosphatidylglycerol <-> Anteisopentadecanoylcardiolipin (B. subtilis) + Glycerol  (cytosol)
   Genes: peg_2375 or peg_5543

27. isopentadecanoyl-cardiolipin synthase (rxn10340)
   2 Diisopentadecanoylphosphatidylglycerol <-> Isopentadecanoylcardiolipin (B. subtilis) + Glycerol  (cytosol)
   Genes: peg_2375 or peg_5543

28. stearoyl-cardiolipin synthase (rxn10336)
   2 Phosphatidylglycerol dioctadecanoyl <-> Stearoylcardiolipin (B. subtilis) + Glycerol  (cytosol)
   Genes: peg_2375 or peg_5543

29. myristoyl-cardiolipin synthase (rxn10335)
   2 Phosphatidylglycerol ditetradecanoyl <-> Myristoylcardiolipin (B. subtilis) + Glycerol  (cytosol)
   Genes: peg_2375 or peg_5543

30. palmitoyl-cardiolipin synthase (rxn10334)
   2 Phosphatidylglycerol dihexadecanoyl <-> Palmitoylcardiolipin (B. subtilis) + Glycerol  (cytosol)
   Genes: peg_2375 or peg_5543

31. isotetradecanoyl-cardiolipin synthase (rxn10339)
   2 Diisotetradecanoylphosphatidylglycerol <-> Isotetradecanoylcardiolipin (B. subtilis) + Glycerol  (cytosol)
   Genes: peg_2375 or peg_5543

32. anteisoheptadecanoyl-cardiolipin synthase (rxn10338)
   2 Dianteisoheptadecanoylphosphatidylglycerol <-> Anteisoheptadecanoylcardiolipin (B. subtilis) + Glycerol  (cytosol)
   Genes: peg_2375 or peg_5543

33. Glycerophosphodiester phosphodiesterase (Glycerophosphoglycerol) (rxn08669), EC 3.1.4.46
   H2O + Glycerophosphoglycerol <-> Glycerol-3-phosphate + Glycerol  (cytosol)
   Genes: peg_5217

34. isohexadecanoyl-glycerol-3-phosphate O-acyltransferase (rxn10210), EC 2.3.1.15
   fa6coa + Glycerol-3-phosphate -> CoA + 1-isohexadecanoyl-sn-glycerol 3-phosphate  (cytosol)
   Genes: peg_5698 and peg_4651

35. isohexadecanoyl-1-acylglycerol-3-phosphate O-acyltransferase (rxn10219), EC 2.3.1.51
   fa6coa + 1-isohexadecanoyl-sn-glycerol 3-phosphate -> CoA + 1,2-diisohexadecanoyl-sn-glycerol 3-phosphate  (cytosol)
   Genes: peg_1709 or peg_4485

36. isohexadecanoyl-phosphatidate cytidylyltransferase (rxn10225), EC 2.7.7.41
   CTP + 1,2-diisohexadecanoyl-sn-glycerol 3-phosphate <-> PPi + CDP-1,2-diisohexadecanoylglycerol  (cytosol)
   Genes: peg_5723 or peg_4486

37. isohexadecanoyl-CDPdiacylglycerol-serine O-phosphatidyltransferase (rxn10231), EC 2.7.8.8
   L-Serine + CDP-1,2-diisohexadecanoylglycerol -> Diisohexadecanoylphosphatidylserine + H+ + CMP  (cytosol)
   Genes: peg_5273

38. isohexadecanoyl-phosphatidylserine decarboxylase (rxn10237), EC 4.1.1.65
   Diisohexadecanoylphosphatidylserine + 2 H+ <-> CO2 + Diisohexadecanoylphosphatidylethanolamine  (cytosol)
   Genes: peg_5274

39. isohexadecanoyl-CDPdiacylglycerol:sn-glycerol-3-phosphate 3-phosphatidyltransferase (rxn10264), EC 2.7.8.5
   CDP-1,2-diisohexadecanoylglycerol + Glycerol-3-phosphate <-> Diisohexadecanoylphosphatidylglycerophosphate + CMP  (cytosol)
   Genes: peg_4676 or peg_4484

40. isohexadecanoyl-Phosphatidylglycerophosphate phosphohydrolase (rxn10270), EC 3.1.3.27
   H2O + Diisohexadecanoylphosphatidylglycerophosphate -> H+ + Phosphate + Diisohexadecanoylphosphatidylglycerol  (cytosol)
   Genes: peg_3715

41. isohexadecanoyl-Diacylglycerol kinase (rxn10258), EC 2.7.1.107
   1,2-Diisohexadecanoyl-sn-glycerol + ATP <-> ADP + 1,2-diisohexadecanoyl-sn-glycerol 3-phosphate  (cytosol)
   Genes: peg_6433

42. myristoyl-glycerol-3-phosphate O-acyltransferase (rxn10203), EC 2.3.1.15
   Myristoyl-CoA + Glycerol-3-phosphate -> CoA + 1-tetradecanoyl-sn-glycerol 3-phosphate  (cytosol)
   Genes: peg_5698 and peg_4651

43. 1-tetradecanoyl-sn-glycerol 3-phosphate O-acyltransferase (n-C14:0) (rxn08084), EC 2.3.1.51
   1-tetradecanoyl-sn-glycerol 3-phosphate + Myristoyl-ACP -> 1,2-ditetradecanoyl-sn-glycerol 3-phosphate + ACP  (cytosol)
   Genes: peg_1709 or peg_4485

44. 2-methylbutanoyl-CoA:[acyl-carrier-protein] transferase (rxn05358), EC 2.3.1.0
   2-Methylbutyryl-CoA + ACP <-> CoA + 2-methylbutyryl-ACP  (cytosol)
   Genes: peg_4653

45. 4-methyl-3-oxo-hexanoyl-ACP:malonyl-[acyl-carrier-protein] C-acyltransferase (decarboxylating) (rxn05359), EC 2.3.1.0
   H+ + 2-methylbutyryl-ACP + Malonyl-acyl-carrierprotein- -> ACP + 4-methyl-3-oxo-hexanoyl-ACP + CO2  (cytosol)
   Genes: peg_4656 or peg_2421 or peg_4652

46. 3-methylbutanoyl-CoA:[acyl-carrier-protein] transferase (rxn05383), EC 2.3.1.0
   ACP + Isovaleryl-CoA <-> CoA + isovaleryl-ACP  (cytosol)
   Genes: peg_4653

47. 3-methylbutanoyl-ACP:malonyl-[acyl-carrier-protein] C-acyltransferase (decarboxylating) (rxn05384), EC 2.3.1.0
   H+ + Malonyl-acyl-carrierprotein- + isovaleryl-ACP -> ACP + CO2 + 5-methyl-3-oxo-hexanoyl-ACP  (cytosol)
   Genes: peg_4656 or peg_2421 or peg_4652

48. 14-methyl-hexa-decanoyl-ACP:[acyl-carrier-protein] transferase (rxn05452), EC 2.3.1.0
   14-methyl-hexa-decanoyl-ACP + CoA <-> ACP + fa12coa  (cytosol)
   Genes: peg_4653

49. anteisoheptadecanoyl-1-acylglycerol-3-phosphate O-acyltransferase (rxn10215), EC 2.3.1.51
   1-anteisoheptadecanoyl-sn-glycerol 3-phosphate + fa12coa -> 1,2-dianteisoheptadecanoyl-sn-glycerol 3-phosphate + CoA  (cytosol)
   Genes: peg_1709 or peg_4485

50. anteisoheptadecanoyl-phosphatidate cytidylyltransferase (rxn10221), EC 2.7.7.41
   1,2-dianteisoheptadecanoyl-sn-glycerol 3-phosphate + CTP <-> PPi + CDP-1,2-dianteisoheptadecanoylglycerol  (cytosol)
   Genes: peg_5723 or peg_4486

51. anteisoheptadecanoyl-CDPdiacylglycerol-serine O-phosphatidyltransferase (rxn10227), EC 2.7.8.8
   CDP-1,2-dianteisoheptadecanoylglycerol + L-Serine -> Dianteisoheptadecanoylphosphatidylserine + H+ + CMP  (cytosol)
   Genes: peg_5273

52. anteisoheptadecanoyl-phosphatidylserine decarboxylase (rxn10233), EC 4.1.1.65
   Dianteisoheptadecanoylphosphatidylserine + 2 H+ <-> Dianteisoheptadecanoylphosphatidylethanolamine + CO2  (cytosol)
   Genes: peg_5274

53. anteisoheptadecanoyl-CDPdiacylglycerol:sn-glycerol-3-phosphate 3-phosphatidyltransferase (rxn10260), EC 2.7.8.5
   CDP-1,2-dianteisoheptadecanoylglycerol + Glycerol-3-phosphate <-> Dianteisoheptadecanoylphosphatidylglycerophosphate + CMP  (cytosol)
   Genes: peg_4676 or peg_4484

54. anteisoheptadecanoyl-Phosphatidylglycerophosphate phosphohydrolase (rxn10266), EC 3.1.3.27
   H2O + Dianteisoheptadecanoylphosphatidylglycerophosphate -> Dianteisoheptadecanoylphosphatidylglycerol + H+ + Phosphate  (cytosol)
   Genes: peg_3715

55. anteisoheptadecanoyl-Diacylglycerol kinase (rxn10254), EC 2.7.1.107
   ATP + 1,2-Dianteisoheptadecanoyl-sn-glycerol <-> 1,2-dianteisoheptadecanoyl-sn-glycerol 3-phosphate + ADP  (cytosol)
   Genes: peg_6433

56. anteisoheptadecanoyl-glycerol-3-phosphate O-acyltransferase (rxn10206), EC 2.3.1.15
   fa12coa + Glycerol-3-phosphate -> 1-anteisoheptadecanoyl-sn-glycerol 3-phosphate + CoA  (cytosol)
   Genes: peg_5698 and peg_4651

57. 13-methyl-tetra-decanoyl-ACP:[acyl-carrier-protein] transferase (rxn05453), EC 2.3.1.0
   CoA + 13-methyl-tetra-decanoyl-ACP <-> ACP + fa3coa  (cytosol)
   Genes: peg_4653

58. isopentadecanoyl-1-acylglycerol-3-phosphate O-acyltransferase (rxn10217), EC 2.3.1.51
   1-isopentadecanoyl-sn-glycerol 3-phosphate + fa3coa -> CoA + 1,2-diisopentadecanoyl-sn-glycerol 3-phosphate  (cytosol)
   Genes: peg_1709 or peg_4485

59. isopentadecanoyl-phosphatidate cytidylyltransferase (rxn10223), EC 2.7.7.41
   CTP + 1,2-diisopentadecanoyl-sn-glycerol 3-phosphate <-> CDP-1,2-diisopentadecanoylglycerol + PPi  (cytosol)
   Genes: peg_5723 or peg_4486

60. isopentadecanoyl-CDPdiacylglycerol-serine O-phosphatidyltransferase (rxn10229), EC 2.7.8.8
   CDP-1,2-diisopentadecanoylglycerol + L-Serine -> H+ + Diisopentadecanoylphosphatidylserine + CMP  (cytosol)
   Genes: peg_5273

61. isopentadecanoyl-phosphatidylserine decarboxylase (rxn10235), EC 4.1.1.65
   2 H+ + Diisopentadecanoylphosphatidylserine <-> Diisopentadecanoylphosphatidylethanolamine + CO2  (cytosol)
   Genes: peg_5274

62. isopentadecanoyl-CDPdiacylglycerol:sn-glycerol-3-phosphate 3-phosphatidyltransferase (rxn10262), EC 2.7.8.5
   CDP-1,2-diisopentadecanoylglycerol + Glycerol-3-phosphate <-> Diisopentadecanoylphosphatidylglycerophosphate + CMP  (cytosol)
   Genes: peg_4676 or peg_4484

63. isopentadecanoyl-Phosphatidylglycerophosphate phosphohydrolase (rxn10268), EC 3.1.3.27
   H2O + Diisopentadecanoylphosphatidylglycerophosphate -> H+ + Phosphate + Diisopentadecanoylphosphatidylglycerol  (cytosol)
   Genes: peg_3715

64. isopentadecanoyl-Diacylglycerol kinase (rxn10256), EC 2.7.1.107
   1,2-Diisopentadecanoyl-sn-glycerol + ATP <-> ADP + 1,2-diisopentadecanoyl-sn-glycerol 3-phosphate  (cytosol)
   Genes: peg_6433

65. isopentadecanoyl-glycerol-3-phosphate O-acyltransferase (rxn10208), EC 2.3.1.15
   fa3coa + Glycerol-3-phosphate -> CoA + 1-isopentadecanoyl-sn-glycerol 3-phosphate  (cytosol)
   Genes: peg_5698 and peg_4651

66. 15-methyl-hexa-decanoyl-ACP:[acyl-carrier-protein] transferase (rxn05454), EC 2.3.1.0
   CoA + 15-methyl-hexa-decanoyl-ACP <-> fa11coa + ACP  (cytosol)
   Genes: peg_4653

67. isoheptadecanoyl-1-acylglycerol-3-phosphate O-acyltransferase (rxn10214), EC 2.3.1.51
   fa11coa + 1-isoheptadecanoyl-sn-glycerol 3-phosphate -> 1,2-diisoheptadecanoyl-sn-glycerol 3-phosphate + CoA  (cytosol)
   Genes: peg_1709 or peg_4485

68. isoheptadecanoyl-phosphatidate cytidylyltransferase (rxn10220), EC 2.7.7.41
   1,2-diisoheptadecanoyl-sn-glycerol 3-phosphate + CTP <-> PPi + CDP-1,2-diisoheptadecanoylglycerol  (cytosol)
   Genes: peg_5723 or peg_4486

69. isoheptadecanoyl-CDPdiacylglycerol-serine O-phosphatidyltransferase (rxn10226), EC 2.7.8.8
   L-Serine + CDP-1,2-diisoheptadecanoylglycerol -> H+ + Diisoheptadecanoylphosphatidylserine + CMP  (cytosol)
   Genes: peg_5273

70. isoheptadecanoyl-phosphatidylserine decarboxylase (rxn10232), EC 4.1.1.65
   2 H+ + Diisoheptadecanoylphosphatidylserine <-> Diisoheptadecanoylphosphatidylethanolamine + CO2  (cytosol)
   Genes: peg_5274

71. isoheptadecanoyl-Diacylglycerol kinase (rxn10253), EC 2.7.1.107
   ATP + 1,2-Diisoheptadecanoyl-sn-glycerol <-> 1,2-diisoheptadecanoyl-sn-glycerol 3-phosphate + ADP  (cytosol)
   Genes: peg_6433

72. isoheptadecanoyl-glycerol-3-phosphate O-acyltransferase (rxn10205), EC 2.3.1.15
   fa11coa + Glycerol-3-phosphate -> 1-isoheptadecanoyl-sn-glycerol 3-phosphate + CoA  (cytosol)
   Genes: peg_5698 and peg_4651

73. 12-methyl-tridecanoyl-ACP:[acyl-carrier-protein] transferase (rxn05455), EC 2.3.1.0
   CoA + 12-methyl-tridecanoyl-ACP <-> fa1coa + ACP  (cytosol)
   Genes: peg_4653

74. isotetradecanoyl-1-acylglycerol-3-phosphate O-acyltransferase (rxn10216), EC 2.3.1.51
   fa1coa + 1-isotetradecanoyl-sn-glycerol 3-phosphate -> 1,2-diisotetradecanoyl-sn-glycerol 3-phosphate + CoA  (cytosol)
   Genes: peg_1709 or peg_4485

75. isotetradecanoyl-phosphatidate cytidylyltransferase (rxn10222), EC 2.7.7.41
   1,2-diisotetradecanoyl-sn-glycerol 3-phosphate + CTP <-> PPi + CDP-1,2-diisotetradecanoylglycerol  (cytosol)
   Genes: peg_5723 or peg_4486

76. isotetradecanoyl-CDPdiacylglycerol-serine O-phosphatidyltransferase (rxn10228), EC 2.7.8.8
   L-Serine + CDP-1,2-diisotetradecanoylglycerol -> H+ + Diisotetradecanoylphosphatidylserine + CMP  (cytosol)
   Genes: peg_5273

77. isotetradecanoyl-phosphatidylserine decarboxylase (rxn10234), EC 4.1.1.65
   2 H+ + Diisotetradecanoylphosphatidylserine <-> Diisotetradecanoylphosphatidylethanolamine + CO2  (cytosol)
   Genes: peg_5274

78. isotetradecanoyl-CDPdiacylglycerol:sn-glycerol-3-phosphate 3-phosphatidyltransferase (rxn10261), EC 2.7.8.5
   Glycerol-3-phosphate + CDP-1,2-diisotetradecanoylglycerol <-> Diisotetradecanoylphosphatidylglycerophosphate + CMP  (cytosol)
   Genes: peg_4676 or peg_4484

79. isotetradecanoyl-Phosphatidylglycerophosphate phosphohydrolase (rxn10267), EC 3.1.3.27
   H2O + Diisotetradecanoylphosphatidylglycerophosphate -> H+ + Phosphate + Diisotetradecanoylphosphatidylglycerol  (cytosol)
   Genes: peg_3715

80. isotetradecanoyl-Diacylglycerol kinase (rxn10255), EC 2.7.1.107
   1,2-Diisotetradecanoyl-sn-glycerol + ATP <-> 1,2-diisotetradecanoyl-sn-glycerol 3-phosphate + ADP  (cytosol)
   Genes: peg_6433

81. isotetradecanoyl-glycerol-3-phosphate O-acyltransferase (rxn10207), EC 2.3.1.15
   fa1coa + Glycerol-3-phosphate -> CoA + 1-isotetradecanoyl-sn-glycerol 3-phosphate  (cytosol)
   Genes: peg_5698 and peg_4651

82. 12-methyl-tetra-decanoyl-ACP:[acyl-carrier-protein] transferase (rxn05451), EC 2.3.1.0
   CoA + 12-methyl-tetra-decanoyl-ACP <-> fa4coa + ACP  (cytosol)
   Genes: peg_4653

83. anteisopentadecanoyl-1-acylglycerol-3-phosphate O-acyltransferase (rxn10218), EC 2.3.1.51
   1-anteisopentadecanoyl-sn-glycerol 3-phosphate + fa4coa -> CoA + 1,2-dianteisopentadecanoyl-sn-glycerol 3-phosphate  (cytosol)
   Genes: peg_1709 or peg_4485

84. anteisopentadecanoyl-phosphatidate cytidylyltransferase (rxn10224), EC 2.7.7.41
   CTP + 1,2-dianteisopentadecanoyl-sn-glycerol 3-phosphate <-> CDP-1,2-dianteisopentadecanoylglycerol + PPi  (cytosol)
   Genes: peg_5723 or peg_4486

85. anteisopentadecanoyl-CDPdiacylglycerol-serine O-phosphatidyltransferase (rxn10230), EC 2.7.8.8
   CDP-1,2-dianteisopentadecanoylglycerol + L-Serine -> H+ + Dianteisopentadecanoylphosphatidylserine + CMP  (cytosol)
   Genes: peg_5273

86. anteisopentadecanoyl-phosphatidylserine decarboxylase (rxn10236), EC 4.1.1.65
   2 H+ + Dianteisopentadecanoylphosphatidylserine <-> CO2 + Dianteisopentadecanoylphosphatidylethanolamine  (cytosol)
   Genes: peg_5274

87. anteisopentadecanoyl-CDPdiacylglycerol:sn-glycerol-3-phosphate 3-phosphatidyltransferase (rxn10263), EC 2.7.8.5
   CDP-1,2-dianteisopentadecanoylglycerol + Glycerol-3-phosphate <-> Dianteisopentadecanoylphosphatidylglycerophosphate + CMP  (cytosol)
   Genes: peg_4676 or peg_4484

88. anteisopentadecanoyl-Phosphatidylglycerophosphate phosphohydrolase (rxn10269), EC 3.1.3.27
   H2O + Dianteisopentadecanoylphosphatidylglycerophosphate -> Dianteisopentadecanoylphosphatidylglycerol + H+ + Phosphate  (cytosol)
   Genes: peg_3715

89. anteisopentadecanoyl-Diacylglycerol kinase (rxn10257), EC 2.7.1.107
   1,2-Dianteisopentadecanoyl-sn-glycerol + ATP <-> ADP + 1,2-dianteisopentadecanoyl-sn-glycerol 3-phosphate  (cytosol)
   Genes: peg_6433

90. anteisopentadecanoyl-glycerol-3-phosphate O-acyltransferase (rxn10209), EC 2.3.1.15
   fa4coa + Glycerol-3-phosphate -> 1-anteisopentadecanoyl-sn-glycerol 3-phosphate + CoA  (cytosol)
   Genes: peg_5698 and peg_4651

91. 14-methyl-pentadecanoyl-ACP:[acyl-carrier-protein] transferase (rxn05456), EC 2.3.1.0
   14-methyl-pentadecanoyl-ACP + CoA <-> fa6coa + ACP  (cytosol)
   Genes: peg_4653

92. tetradecanoyl-ACP:[acyl-carrier-protein] transferase (rxn05457)
   CoA + Myristoyl-ACP <-> Myristoyl-CoA + ACP  (cytosol)
   Genes: peg_4653

93. myristoyl-1-acylglycerol-3-phosphate O-acyltransferase (rxn10212), EC 2.3.1.51
   Myristoyl-CoA + 1-tetradecanoyl-sn-glycerol 3-phosphate -> 1,2-ditetradecanoyl-sn-glycerol 3-phosphate + CoA  (cytosol)
   Genes: peg_1709 or peg_4485

94. CDP-diacylglycerol synthetase (n-C14:0) (rxn08307), EC 2.7.7.41
   1,2-ditetradecanoyl-sn-glycerol 3-phosphate + CTP <-> CDP-1,2-ditetradecanoylglycerol + PPi  (cytosol)
   Genes: peg_5723 or peg_4486

95. Phosphatidylserine syntase (n-C14:0) (rxn09206), EC 2.7.8.8
   CDP-1,2-ditetradecanoylglycerol + L-Serine -> H+ + phosphatidylserine ditetradecanoyl + CMP  (cytosol)
   Genes: peg_5273

96. Phosphatidylserine decarboxylase (n-C14:0) (rxn09198), EC 4.1.1.65
   2 H+ + phosphatidylserine ditetradecanoyl <-> phosphatidylethanolamine ditetradecanoyl + CO2  (cytosol)
   Genes: peg_5274

97. Phosphatidylglycerol synthase (n-C14:0) (rxn09109), EC 2.7.8.5
   CDP-1,2-ditetradecanoylglycerol + Glycerol-3-phosphate <-> Phosphatidylglycerophosphate ditetradecanoyl + CMP  (cytosol)
   Genes: peg_4676 or peg_4484

98. phosphatidylglycerol phosphate phosphatase (n-C14:0) (rxn09102), EC 3.1.3.27
   H2O + Phosphatidylglycerophosphate ditetradecanoyl -> Phosphatidylglycerol ditetradecanoyl + H+ + Phosphate  (cytosol)
   Genes: peg_3715

99. diacylglycerol kinase (n-C14:0) (rxn08295), EC 2.7.1.107
   1,2-Diacyl-sn-glycerol ditetradecanoyl + ATP <-> 1,2-ditetradecanoyl-sn-glycerol 3-phosphate + ADP  (cytosol)
   Genes: peg_6433

100. stearyl-ACP:[acyl-carrier-protein] transferase (rxn05459), EC 2.3.1.3
   CoA + Octodecanoyl-ACP <-> strcoa + ACP  (cytosol)
   Genes: peg_4653

101. stearoyl-1-acylglycerol-3-phosphate O-acyltransferase (rxn10213), EC 2.3.1.51
   1-octadecanoyl-sn-glycerol 3-phosphate + strcoa -> 1,2-dioctadecanoyl-sn-glycerol 3-phosphate + CoA  (cytosol)
   Genes: peg_1709 or peg_4485

102. CDP-diacylglycerol synthetase (n-C18:0) (rxn08311), EC 2.7.7.41
   1,2-dioctadecanoyl-sn-glycerol 3-phosphate + CTP <-> CDP-1,2-dioctadecanoylglycerol + PPi  (cytosol)
   Genes: peg_5723 or peg_4486

103. Phosphatidylserine syntase (n-C18:0) (rxn09210), EC 2.7.8.8
   CDP-1,2-dioctadecanoylglycerol + L-Serine -> H+ + phosphatidylserine dioctadecanoyl + CMP  (cytosol)
   Genes: peg_5273

104. Phosphatidylserine decarboxylase (n-C18:0) (rxn09202), EC 4.1.1.65
   2 H+ + phosphatidylserine dioctadecanoyl <-> phosphatidylethanolamine dioctadecanoyl + CO2  (cytosol)
   Genes: peg_5274

105. Phosphatidylglycerol synthase (n-C18:0) (rxn09113), EC 2.7.8.5
   CDP-1,2-dioctadecanoylglycerol + Glycerol-3-phosphate <-> Phosphatidylglycerophosphate dioctadecanoyl + CMP  (cytosol)
   Genes: peg_4676 or peg_4484

106. phosphatidylglycerol phosphate phosphatase (n-C18:0) (rxn09106), EC 3.1.3.27
   H2O + Phosphatidylglycerophosphate dioctadecanoyl -> H+ + Phosphate + Phosphatidylglycerol dioctadecanoyl  (cytosol)
   Genes: peg_3715

107. diacylglycerol kinase (n-C18:0) (rxn08299), EC 2.7.1.107
   1,2-Diacyl-sn-glycerol dioctadecanoyl + ATP <-> 1,2-dioctadecanoyl-sn-glycerol 3-phosphate + ADP  (cytosol)
   Genes: peg_6433

108. 2-methylpropionyl-CoA:[acyl-carrier-protein] transferase (rxn05408), EC 2.3.1.0
   Isobutyryl-CoA + ACP <-> isobutyryl-ACP + CoA  (cytosol)
   Genes: peg_4653

109. 2-methylpropionyl-ACP:malonyl-[acyl-carrier-protein] C-acyltransferase (decarboxylating) (rxn05409), EC 2.3.1.0
   isobutyryl-ACP + H+ + Malonyl-acyl-carrierprotein- -> ACP + CO2 + 4-methyl-3-oxo-pentanoyl-ACP  (cytosol)
   Genes: peg_4656 or peg_2421 or peg_4652

110. 4-methyl-3-oxo-pentanoyl-ACP:NADP+ oxidoreductase (rxn05410), EC 1.1.1.0
   NADPH + H+ + 4-methyl-3-oxo-pentanoyl-ACP <-> NADP + 4-methyl-3-hydroxy-pentanoyl-ACP  (cytosol)
   Genes: peg_4654

111. 4-methyl-3-hydroxy-pentanoyl-ACP hydro-lyase (rxn05411), EC 4.2.1.0
   4-methyl-3-hydroxy-pentanoyl-ACP <-> H2O + 4-methyl-trans-pent-2-enoyl-ACP  (cytosol)
   Genes: peg_5729

112. 4-methyl-trans-pent-2-enoyl-ACP:NAD+ oxidoreductase (A-specific) (rxn05445), EC 1.3.1.0
   H+ + NADH + 4-methyl-trans-pent-2-enoyl-ACP -> NAD + 4-methyl-pentanoyl-ACP  (cytosol)
   Genes: peg_5512

113. 4-methyl-pentanoyl-ACP:malonyl-[acyl-carrier-protein] C-acyltransferase (decarboxylating) (rxn05413), EC 2.3.1.0
   H+ + 4-methyl-pentanoyl-ACP + Malonyl-acyl-carrierprotein- -> 6-methyl-3-oxo-heptanoyl-ACP + ACP + CO2  (cytosol)
   Genes: peg_4656 or peg_2421 or peg_4652

114. 6-methyl-3-oxo-heptanoyl-ACP:NADP+ oxidoreductase (rxn05414), EC 1.1.1.0
   NADPH + H+ + 6-methyl-3-oxo-heptanoyl-ACP <-> NADP + 6-methyl-3-hydroxy-heptanoyl-ACP  (cytosol)
   Genes: peg_4654

115. 6-methyl-3-hydroxy-heptanoyl-ACP hydro-lyase (rxn05415), EC 4.2.1.0
   6-methyl-3-hydroxy-heptanoyl-ACP <-> H2O + 6-methyl-trans-hept-2-enoyl-ACP  (cytosol)
   Genes: peg_5729

116. 6-methyl-trans-hept-2-enoyl-ACP:NAD+ oxidoreductase (A-specific) (rxn05446), EC 1.3.1.0
   H+ + NADH + 6-methyl-trans-hept-2-enoyl-ACP -> NAD + 6-methyl-heptanoyl-ACP  (cytosol)
   Genes: peg_5512

117. 6-methyl-heptanoyl-ACP:malonyl-[acyl-carrier-protein] C-acyltransferase (decarboxylating) (rxn05417), EC 2.3.1.0
   H+ + 6-methyl-heptanoyl-ACP + Malonyl-acyl-carrierprotein- -> ACP + 8-methyl-3-oxo-nonanoyl-ACP + CO2  (cytosol)
   Genes: peg_4656 or peg_2421 or peg_4652

118. 8-methyl-3-oxo-nonanoyl-ACP:NADP+ oxidoreductase (rxn05418), EC 1.1.1.0
   NADPH + H+ + 8-methyl-3-oxo-nonanoyl-ACP <-> 8-methyl-3-hydroxy-nonanoyl-ACP + NADP  (cytosol)
   Genes: peg_4654

119. 8-methyl-3-hydroxy-nonanoyl-ACP hydro-lyase (rxn05419), EC 4.2.1.0
   8-methyl-3-hydroxy-nonanoyl-ACP <-> H2O + 8-methyl-trans-non-2-enoyl-ACP  (cytosol)
   Genes: peg_5729

120. 8-methyl-trans-non-2-enoyl-ACP:NAD+ oxidoreductase (A-specific) (rxn05447), EC 1.3.1.0
   8-methyl-trans-non-2-enoyl-ACP + H+ + NADH -> NAD + 8-methyl-nonanoyl-ACP  (cytosol)
   Genes: peg_5512

121. 8-methyl-nonanoyl-ACP:malonyl-[acyl-carrier-protein] C-acyltransferase (decarboxylating) (rxn05421), EC 2.3.1.0
   H+ + Malonyl-acyl-carrierprotein- + 8-methyl-nonanoyl-ACP -> 10-methyl-3-oxo-undecanoyl-ACP + ACP + CO2  (cytosol)
   Genes: peg_4656 or peg_2421 or peg_4652

122. 10-methyl-3-oxo-undecanoyl-ACP:NADP+ oxidoreductase (rxn05422), EC 1.1.1.0
   10-methyl-3-oxo-undecanoyl-ACP + NADPH + H+ <-> 10-methyl-3-hydroxy-undecanoyl-ACP + NADP  (cytosol)
   Genes: peg_4654

123. 10-methyl-3-hydroxy-undecanoyl-ACP hydro-lyase (rxn05423), EC 4.2.1.0
   10-methyl-3-hydroxy-undecanoyl-ACP <-> H2O + 10-methyl-trans-undec-2-enoyl-ACP  (cytosol)
   Genes: peg_5729

124. 10-methyl-trans-undec-2-enoyl-ACP:NAD+ oxidoreductase (A-specific) (rxn05448), EC 1.3.1.0
   10-methyl-trans-undec-2-enoyl-ACP + H+ + NADH -> 10-methyl-undecanoyl-ACP + NAD  (cytosol)
   Genes: peg_5512

125. 10-methyl-undecanoyl-ACP:malonyl-[acyl-carrier-protein] C-acyltransferase (decarboxylating) (rxn05425), EC 2.3.1.0
   10-methyl-undecanoyl-ACP + H+ + Malonyl-acyl-carrierprotein- -> ACP + 12-methyl-3-oxo-tridecanoyl-ACP + CO2  (cytosol)
   Genes: peg_4656 or peg_2421 or peg_4652

126. 12-methyl-3-oxo-tridecanoyl-ACP:NADP+ oxidoreductase (rxn05426), EC 1.1.1.0
   NADPH + H+ + 12-methyl-3-oxo-tridecanoyl-ACP <-> 12-methyl-3-hydroxy-tridecanoyl-ACP + NADP  (cytosol)
   Genes: peg_4654